Pool reactions in Homo sapiens (part 2 of 2)
Subsystem of Generic genome-scale metabolic model of Homo sapiens (QuantitativeBiology/ai-hackathon-humangem), a genome-scale metabolic model of Homo sapiens. It holds 48 reactions and 11 genes.

- 0.0005 1-acylglycerol-3P-10,13,16,19-doco + 0.0005 1-acylglycerol-3P-10,13,16-docosa + 0.0005 1-acylglycerol-3P-10-heptade + 0.0005 1-acylglycerol-3P-11,14,17-eico + 0.0005 1-acylglycerol-3P-11,14-eicosa + 0.0005 1-acylglycerol-3P-11-docose + 0.0005 1-acylglycerol-3P-11-eico + 0.0005 1-acylglycerol-3P-12,15,18,21-tetra + 0.0005 1-acylglycerol-3P-13,16,19-doco + 0.0005 1-acylglycerol-3P-13,16-docosa + 0.0005 1-acylglycerol-3P-13-docose + 0.0005 1-acylglycerol-3P-13-eicose + 0.0005 1-acylglycerol-3P-13-octade + 0.0005 1-acylglycerol-3P-15-tetra + 0.0931 1-acylglycerol-3P-4,7,10,13,16,19-doco + 0.0055 1-acylglycerol-3P-4,7,10,13,16-docosa + 0.0286 1-acylglycerol-3P-5,8,11,14,17-eico + 0.0005 1-acylglycerol-3P-5,8,11-eico + 0.0005 1-acylglycerol-3P-5-tetrade + 0.0005 1-acylglycerol-3P-6,9,12,15,18,21-tetra + 0.0005 1-acylglycerol-3P-6,9,12,15,18-tetraco + 0.0025 1-acylglycerol-3P-6,9,12,15-octa + 0.0005 1-acylglycerol-3P-6,9-octa + 0.0329 1-acylglycerol-3P-7,10,13,16,19-docosa + 0.0043 1-acylglycerol-3P-7,10,13,16-docosa + 0.0058 1-acylglycerol-3P-7-hexade + 0.0005 1-acylglycerol-3P-7-octade + 0.0005 1-acylglycerol-3P-7-tetrade + 0.0174 1-acylglycerol-3P-8,11,14,17-eico + 0.0005 1-acylglycerol-3P-8,11-eico + 0.0005 1-acylglycerol-3P-9,12,15,18,21-tetra + 0.0005 1-acylglycerol-3P-9,12,15,18-tetraco + 0.0005 1-acylglycerol-3P-9-eicose + 0.0005 1-acylglycerol-3P-9-heptade + 0.0005 1-acylglycerol-3P-9-octade + 0.0005 1-acylglycerol-3P-9-tetrade + 0.2005 1-acylglycerol-3P-arach + 0.0131 1-acylglycerol-3P-cis-vac + 0.0089 1-acylglycerol-3P-dihomo-gamma + 0.0005 1-acylglycerol-3P-docosa + 0.0005 1-acylglycerol-3P-eico + 0.0011 1-acylglycerol-3P-gamma-lin + 0.0005 1-acylglycerol-3P-heneico + 0.0005 1-acylglycerol-3P-heptade + 0.0005 1-acylglycerol-3P-hexacosa + 0.0005 1-acylglycerol-3P-hexecose + 0.0005 1-acylglycerol-3P-laur + 0.0177 1-acylglycerol-3P-lin + 0.0035 1-acylglycerol-3P-linolen + 0.0055 1-acylglycerol-3P-myrist + 0.0005 1-acylglycerol-3P-nanode + 0.0323 1-acylglycerol-3P-ol + 0.0337 1-acylglycerol-3P-palm + 0.0005 1-acylglycerol-3P-palmn + 0.0005 1-acylglycerol-3P-pentade + 0.4731 1-acylglycerol-3P-stea + 0.0005 1-acylglycerol-3P-tetraco + 0.0005 1-acylglycerol-3P-trico + 0.0005 1-acylglycerol-3P-tridec → 1-acylglycerol-3P-LD-PS pool (liver tissue) in the cytosol. 1-acylglycerol-3P-LD-PS pool (liver tissue) formation, no gene assigned. PMID 16137926.
- 0.0005 1-acylglycerol-3P-10,13,16,19-doco + 0.0005 1-acylglycerol-3P-10,13,16-docosa + 0.0005 1-acylglycerol-3P-10-heptade + 0.0005 1-acylglycerol-3P-11,14,17-eico + 0.0005 1-acylglycerol-3P-11,14-eicosa + 0.0005 1-acylglycerol-3P-11-docose + 0.0005 1-acylglycerol-3P-11-eico + 0.0005 1-acylglycerol-3P-12,15,18,21-tetra + 0.0005 1-acylglycerol-3P-13,16,19-doco + 0.0005 1-acylglycerol-3P-13,16-docosa + 0.0005 1-acylglycerol-3P-13-docose + 0.0005 1-acylglycerol-3P-13-eicose + 0.0005 1-acylglycerol-3P-13-octade + 0.0005 1-acylglycerol-3P-15-tetra + 0.0269 1-acylglycerol-3P-4,7,10,13,16,19-doco + 0.0124 1-acylglycerol-3P-4,7,10,13,16-docosa + 0.0043 1-acylglycerol-3P-5,8,11,14,17-eico + 0.0005 1-acylglycerol-3P-5,8,11-eico + 0.0005 1-acylglycerol-3P-5-tetrade + 0.0005 1-acylglycerol-3P-6,9,12,15,18,21-tetra + 0.0005 1-acylglycerol-3P-6,9,12,15,18-tetraco + 0.0027 1-acylglycerol-3P-6,9,12,15-octa + 0.0005 1-acylglycerol-3P-6,9-octa + 0.0101 1-acylglycerol-3P-7,10,13,16,19-docosa + 0.0031 1-acylglycerol-3P-7,10,13,16-docosa + 0.0053 1-acylglycerol-3P-7-hexade + 0.0005 1-acylglycerol-3P-7-octade + 0.0005 1-acylglycerol-3P-7-tetrade + 0.0179 1-acylglycerol-3P-8,11,14,17-eico + 0.0005 1-acylglycerol-3P-8,11-eico + 0.0005 1-acylglycerol-3P-9,12,15,18,21-tetra + 0.0005 1-acylglycerol-3P-9,12,15,18-tetraco + 0.0005 1-acylglycerol-3P-9-eicose + 0.0005 1-acylglycerol-3P-9-heptade + 0.0005 1-acylglycerol-3P-9-octade + 0.0005 1-acylglycerol-3P-9-tetrade + 0.2118 1-acylglycerol-3P-arach + 0.0266 1-acylglycerol-3P-cis-vac + 0.0228 1-acylglycerol-3P-dihomo-gamma + 0.0005 1-acylglycerol-3P-docosa + 0.0005 1-acylglycerol-3P-eico + 0.0012 1-acylglycerol-3P-gamma-lin + 0.0005 1-acylglycerol-3P-heneico + 0.0005 1-acylglycerol-3P-heptade + 0.0005 1-acylglycerol-3P-hexacosa + 0.0005 1-acylglycerol-3P-hexecose + 0.0005 1-acylglycerol-3P-laur + 0.0678 1-acylglycerol-3P-lin + 0.0019 1-acylglycerol-3P-linolen + 0.0056 1-acylglycerol-3P-myrist + 0.0005 1-acylglycerol-3P-nanode + 0.136 1-acylglycerol-3P-ol + 0.0678 1-acylglycerol-3P-palm + 0.0005 1-acylglycerol-3P-palmn + 0.0005 1-acylglycerol-3P-pentade + 0.3553 1-acylglycerol-3P-stea + 0.0005 1-acylglycerol-3P-tetraco + 0.0005 1-acylglycerol-3P-trico + 0.0005 1-acylglycerol-3P-tridec → 1-acylglycerol-3P-LD-PI pool (liver tissue) in the cytosol. 1-acylglycerol-3P-LD-PI pool (liver tissue) formation, no gene assigned. PMID 16137927.
- 0.002 1-acylglycerol-3P-10,13,16,19-doco + 0.002 1-acylglycerol-3P-10,13,16-docosa + 0.002 1-acylglycerol-3P-10-heptade + 0.002 1-acylglycerol-3P-11,14,17-eico + 0.002 1-acylglycerol-3P-11,14-eicosa + 0.002 1-acylglycerol-3P-11-docose + 0.002 1-acylglycerol-3P-11-eico + 0.002 1-acylglycerol-3P-12,15,18,21-tetra + 0.002 1-acylglycerol-3P-13,16,19-doco + 0.002 1-acylglycerol-3P-13,16-docosa + 0.002 1-acylglycerol-3P-13-docose + 0.002 1-acylglycerol-3P-13-eicose + 0.002 1-acylglycerol-3P-13-octade + 0.002 1-acylglycerol-3P-15-tetra + 0.003 1-acylglycerol-3P-4,7,10,13,16,19-doco + 0.002 1-acylglycerol-3P-4,7,10,13,16-docosa + 0.0068 1-acylglycerol-3P-5,8,11,14,17-eico + 0.002 1-acylglycerol-3P-5,8,11-eico + 0.002 1-acylglycerol-3P-5-tetrade + 0.002 1-acylglycerol-3P-6,9,12,15,18,21-tetra + 0.002 1-acylglycerol-3P-6,9,12,15,18-tetraco + 0.002 1-acylglycerol-3P-6,9,12,15-octa + 0.002 1-acylglycerol-3P-6,9-octa + 0.002 1-acylglycerol-3P-7,10,13,16,19-docosa + 0.002 1-acylglycerol-3P-7,10,13,16-docosa + 0.0358 1-acylglycerol-3P-7-hexade + 0.002 1-acylglycerol-3P-7-octade + 0.002 1-acylglycerol-3P-7-tetrade + 0.002 1-acylglycerol-3P-8,11,14,17-eico + 0.002 1-acylglycerol-3P-8,11-eico + 0.002 1-acylglycerol-3P-9,12,15,18,21-tetra + 0.002 1-acylglycerol-3P-9,12,15,18-tetraco + 0.002 1-acylglycerol-3P-9-eicose + 0.002 1-acylglycerol-3P-9-heptade + 0.002 1-acylglycerol-3P-9-octade + 0.002 1-acylglycerol-3P-9-tetrade + 0.0136 1-acylglycerol-3P-arach + 0.0453 1-acylglycerol-3P-cis-vac + 0.002 1-acylglycerol-3P-dihomo-gamma + 0.002 1-acylglycerol-3P-docosa + 0.002 1-acylglycerol-3P-eico + 0.002 1-acylglycerol-3P-gamma-lin + 0.002 1-acylglycerol-3P-heneico + 0.002 1-acylglycerol-3P-heptade + 0.002 1-acylglycerol-3P-hexacosa + 0.002 1-acylglycerol-3P-hexecose + 0.002 1-acylglycerol-3P-laur + 0.025 1-acylglycerol-3P-lin + 0.0075 1-acylglycerol-3P-linolen + 0.011 1-acylglycerol-3P-myrist + 0.002 1-acylglycerol-3P-nanode + 0.061 1-acylglycerol-3P-ol + 0.557 1-acylglycerol-3P-palm + 0.002 1-acylglycerol-3P-palmn + 0.002 1-acylglycerol-3P-pentade + 0.138 1-acylglycerol-3P-stea + 0.002 1-acylglycerol-3P-tetraco + 0.002 1-acylglycerol-3P-trico + 0.002 1-acylglycerol-3P-tridec → 1-acylglycerol-3P-LD-SM pool (liver tissue) in the cytosol. 1-acylglycerol-3P-LD-SM pool (liver tissue) formation, no gene assigned. PMID 16137928.
- 0.0001 1-acylglycerol-3P-10,13,16,19-doco + 0.0001 1-acylglycerol-3P-10,13,16-docosa + 0.0001 1-acylglycerol-3P-10-heptade + 0.0001 1-acylglycerol-3P-11,14,17-eico + 0.0001 1-acylglycerol-3P-11,14-eicosa + 0.0001 1-acylglycerol-3P-11-docose + 0.0001 1-acylglycerol-3P-11-eico + 0.0001 1-acylglycerol-3P-12,15,18,21-tetra + 0.0001 1-acylglycerol-3P-13,16,19-doco + 0.0001 1-acylglycerol-3P-13,16-docosa + 0.0001 1-acylglycerol-3P-13-docose + 0.0001 1-acylglycerol-3P-13-eicose + 0.0001 1-acylglycerol-3P-13-octade + 0.0001 1-acylglycerol-3P-15-tetra + 0.0081 1-acylglycerol-3P-4,7,10,13,16,19-doco + 0.0016 1-acylglycerol-3P-4,7,10,13,16-docosa + 0.0003 1-acylglycerol-3P-5,8,11,14,17-eico + 0.0001 1-acylglycerol-3P-5,8,11-eico + 0.0001 1-acylglycerol-3P-5-tetrade + 0.0001 1-acylglycerol-3P-6,9,12,15,18,21-tetra + 0.0001 1-acylglycerol-3P-6,9,12,15,18-tetraco + 0.0025 1-acylglycerol-3P-6,9,12,15-octa + 0.0001 1-acylglycerol-3P-6,9-octa + 0.0018 1-acylglycerol-3P-7,10,13,16,19-docosa + 0.0032 1-acylglycerol-3P-7,10,13,16-docosa + 0.0229 1-acylglycerol-3P-7-hexade + 0.0001 1-acylglycerol-3P-7-octade + 0.0001 1-acylglycerol-3P-7-tetrade + 0.0001 1-acylglycerol-3P-8,11,14,17-eico + 0.0001 1-acylglycerol-3P-8,11-eico + 0.0001 1-acylglycerol-3P-9,12,15,18,21-tetra + 0.0001 1-acylglycerol-3P-9,12,15,18-tetraco + 0.0001 1-acylglycerol-3P-9-eicose + 0.0001 1-acylglycerol-3P-9-heptade + 0.0001 1-acylglycerol-3P-9-octade + 0.0001 1-acylglycerol-3P-9-tetrade + 0.0521 1-acylglycerol-3P-arach + 0.0217 1-acylglycerol-3P-cis-vac + 0.0023 1-acylglycerol-3P-dihomo-gamma + 0.0001 1-acylglycerol-3P-docosa + 0.0001 1-acylglycerol-3P-eico + 0.003 1-acylglycerol-3P-gamma-lin + 0.0001 1-acylglycerol-3P-heneico + 0.0001 1-acylglycerol-3P-heptade + 0.0001 1-acylglycerol-3P-hexacosa + 0.0001 1-acylglycerol-3P-hexecose + 0.0001 1-acylglycerol-3P-laur + 0.281 1-acylglycerol-3P-lin + 0.0119 1-acylglycerol-3P-linolen + 0.0024 1-acylglycerol-3P-myrist + 0.0001 1-acylglycerol-3P-nanode + 0.4226 1-acylglycerol-3P-ol + 0.12 1-acylglycerol-3P-palm + 0.0001 1-acylglycerol-3P-palmn + 0.0001 1-acylglycerol-3P-pentade + 0.0384 1-acylglycerol-3P-stea + 0.0001 1-acylglycerol-3P-tetraco + 0.0001 1-acylglycerol-3P-trico + 0.0001 1-acylglycerol-3P-tridec → 1-acylglycerol-3P-bile-PC pool in the cytosol. 1-acylglycerol-3P-bile-PC pool formation, no gene assigned. PMID 3111757.
- acyl-CoA pool ⇌ 0.0004 (10Z)-heptadecenoyl-CoA + 0.0004 (11Z)-docosenoyl-CoA + 0.0004 (11Z)-eicosenoyl-CoA + 0.0004 (11Z,14Z)-eicosadienoyl-CoA + 0.0004 (11Z,14Z,17Z)-eicosatrienoyl-CoA + 0.0004 (13Z)-docosenoyl-CoA + 0.0004 (13Z)-eicosenoyl-CoA + 0.0004 (13Z)-octadecenoyl-CoA + 0.0004 (13Z,16Z)-docosadienoyl-CoA + 0.0004 (15Z)-tetracosenoyl-CoA + 0.0038 (4Z,7Z,10Z,13Z,16Z)-docosapentaenoyl-CoA + 0.0278 (4Z,7Z,10Z,13Z,16Z,19Z)-docosahexaenoyl-CoA + 0.0004 (5Z,8Z,11Z)-eicosatrienoyl-CoA + 0.0116 (5Z,8Z,11Z,14Z,17Z)-eicosapentaenoyl-CoA + 0.0004 (6Z,9Z)-octadecadienoyl-CoA + 0.0025 (6Z,9Z,12Z,15Z)-octadecatetraenoyl-CoA + 0.0004 (6Z,9Z,12Z,15Z,18Z)-tetracosapentaenoyl-CoA + 0.0004 (6Z,9Z,12Z,15Z,18Z,21Z)-tetracosahexaenoyl-CoA + 0.0004 (7Z)-octadecenoyl-CoA + 0.0004 (7Z)-tetradecenoyl-CoA + 0.0014 (7Z,10Z,13Z,16Z)-docosatetraenoyl-CoA + 0.0059 (7Z,10Z,13Z,16Z,19Z)-docosapentaenoyl-CoA + 0.0004 (8Z,11Z)-eicosadienoyl-CoA + 0.0115 (8Z,11Z,14Z,17Z)-eicosatetraenoyl-CoA + 0.0004 (9E)-octadecenoyl-CoA + 0.0004 (9E)-tetradecenoyl-CoA + 0.0004 (9Z,12Z,15Z,18Z)-tetracosatetraenoyl-CoA + 0.0004 (9Z,12Z,15Z,18Z,21Z)-tetracosapentaenoyl-CoA + 0.0004 10,13,16,19-docosatetraenoyl-CoA + 0.0004 10,13,16-docosatrienoyl-CoA + 0.0004 12,15,18,21-tetracosatetraenoyl-CoA + 0.0004 13,16,19-docosatrienoyl-CoA + 0.0004 5-tetradecenoyl-CoA + 0.0004 7-hexadecenoyl-CoA + 0.0004 9-eicosenoyl-CoA + 0.0004 9-heptadecenoyl-CoA + 0.1083 arachidonoyl-CoA + 0.025 cis-vaccenoyl-CoA + 0.0215 dihomo-gamma-linolenoyl-CoA + 0.0004 docosanoyl-CoA + 0.0004 eicosanoyl-CoA + 0.0029 gamma-linolenoyl-CoA + 0.0004 heneicosanoyl-CoA + 0.0004 heptadecanoyl-CoA + 0.0004 hexacosanoyl-CoA + 0.0004 hexacosenoyl-CoA + 0.0004 lauroyl-CoA + 0.0084 linolenoyl-CoA + 0.1915 linoleoyl-CoA + 0.0133 myristoyl-CoA + 0.0004 nonadecanoyl-CoA + 0.1545 oleoyl-CoA + 0.0219 palmitoleoyl-CoA + 0.222 palmitoyl-CoA + 0.0004 pentadecanoyl-CoA + 0.1498 stearoyl-CoA + 0.0004 tetracosanoyl-CoA + 0.0004 tricosanoyl-CoA + 0.0004 tridecanoyl-CoA in the cytosol. acyl-CoA pool formation and breakdown, no gene assigned.
- 0.0001 (10Z)-heptadecenoyl-CoA + 0.0001 (11Z)-docosenoyl-CoA + 0.0001 (11Z)-eicosenoyl-CoA + 0.0001 (11Z,14Z)-eicosadienoyl-CoA + 0.0001 (11Z,14Z,17Z)-eicosatrienoyl-CoA + 0.0001 (13Z)-docosenoyl-CoA + 0.0001 (13Z)-eicosenoyl-CoA + 0.0001 (13Z)-octadecenoyl-CoA + 0.0001 (13Z,16Z)-docosadienoyl-CoA + 0.0001 (15Z)-tetracosenoyl-CoA + 0.0008 (4Z,7Z,10Z,13Z,16Z)-docosapentaenoyl-CoA + 0.0268 (4Z,7Z,10Z,13Z,16Z,19Z)-docosahexaenoyl-CoA + 0.0001 (5Z,8Z,11Z)-eicosatrienoyl-CoA + 0.0068 (5Z,8Z,11Z,14Z,17Z)-eicosapentaenoyl-CoA + 0.0001 (6Z,9Z)-octadecadienoyl-CoA + 0.0024 (6Z,9Z,12Z,15Z)-octadecatetraenoyl-CoA + 0.0001 (6Z,9Z,12Z,15Z,18Z)-tetracosapentaenoyl-CoA + 0.0001 (6Z,9Z,12Z,15Z,18Z,21Z)-tetracosahexaenoyl-CoA + 0.0001 (7Z)-octadecenoyl-CoA + 0.0001 (7Z)-tetradecenoyl-CoA + 0.0008 (7Z,10Z,13Z,16Z)-docosatetraenoyl-CoA + 0.0053 (7Z,10Z,13Z,16Z,19Z)-docosapentaenoyl-CoA + 0.0001 (8Z,11Z)-eicosadienoyl-CoA + 0.0001 (8Z,11Z,14Z,17Z)-eicosatetraenoyl-CoA + 0.0001 (9E)-octadecenoyl-CoA + 0.0001 (9E)-tetradecenoyl-CoA + 0.0001 (9Z,12Z,15Z,18Z)-tetracosatetraenoyl-CoA + 0.0001 (9Z,12Z,15Z,18Z,21Z)-tetracosapentaenoyl-CoA + 0.0001 10,13,16,19-docosatetraenoyl-CoA + 0.0001 10,13,16-docosatrienoyl-CoA + 0.0001 12,15,18,21-tetracosatetraenoyl-CoA + 0.0001 13,16,19-docosatrienoyl-CoA + 0.0001 5-tetradecenoyl-CoA + 0.0288 7-hexadecenoyl-CoA + 0.0001 9-eicosenoyl-CoA + 0.0001 9-heptadecenoyl-CoA + 0.0544 arachidonoyl-CoA + 0.0241 cis-vaccenoyl-CoA + 0.0091 dihomo-gamma-linolenoyl-CoA + 0.0001 docosanoyl-CoA + 0.0001 eicosanoyl-CoA + 0.0048 gamma-linolenoyl-CoA + 0.0001 heneicosanoyl-CoA + 0.0001 heptadecanoyl-CoA + 0.0001 hexacosanoyl-CoA + 0.0001 hexacosenoyl-CoA + 0.0001 lauroyl-CoA + 0.0031 linolenoyl-CoA + 0.16 linoleoyl-CoA + 0.0174 myristoyl-CoA + 0.0001 nonadecanoyl-CoA + 0.2632 oleoyl-CoA + 0.0001 palmitoleoyl-CoA + 0.27 palmitoyl-CoA + 0.0001 pentadecanoyl-CoA + 0.118 stearoyl-CoA + 0.0001 tetracosanoyl-CoA + 0.0001 tricosanoyl-CoA + 0.0001 tridecanoyl-CoA → acyl-CoA-CL pool (liver tissue) in the cytosol. acyl-CoA-CL pool (liver tissue) formation, no gene assigned. PMID 1550861.
- 0.0001 (10Z)-heptadecenoyl-CoA + 0.0001 (11Z)-docosenoyl-CoA + 0.0001 (11Z)-eicosenoyl-CoA + 0.0001 (11Z,14Z)-eicosadienoyl-CoA + 0.0001 (11Z,14Z,17Z)-eicosatrienoyl-CoA + 0.0001 (13Z)-docosenoyl-CoA + 0.0001 (13Z)-eicosenoyl-CoA + 0.0001 (13Z)-octadecenoyl-CoA + 0.0001 (13Z,16Z)-docosadienoyl-CoA + 0.0001 (15Z)-tetracosenoyl-CoA + 0.0016 (4Z,7Z,10Z,13Z,16Z)-docosapentaenoyl-CoA + 0.0081 (4Z,7Z,10Z,13Z,16Z,19Z)-docosahexaenoyl-CoA + 0.0001 (5Z,8Z,11Z)-eicosatrienoyl-CoA + 0.0003 (5Z,8Z,11Z,14Z,17Z)-eicosapentaenoyl-CoA + 0.0001 (6Z,9Z)-octadecadienoyl-CoA + 0.0025 (6Z,9Z,12Z,15Z)-octadecatetraenoyl-CoA + 0.0001 (6Z,9Z,12Z,15Z,18Z)-tetracosapentaenoyl-CoA + 0.0001 (6Z,9Z,12Z,15Z,18Z,21Z)-tetracosahexaenoyl-CoA + 0.0001 (7Z)-octadecenoyl-CoA + 0.0001 (7Z)-tetradecenoyl-CoA + 0.0032 (7Z,10Z,13Z,16Z)-docosatetraenoyl-CoA + 0.0018 (7Z,10Z,13Z,16Z,19Z)-docosapentaenoyl-CoA + 0.0001 (8Z,11Z)-eicosadienoyl-CoA + 0.0001 (8Z,11Z,14Z,17Z)-eicosatetraenoyl-CoA + 0.0001 (9E)-octadecenoyl-CoA + 0.0001 (9E)-tetradecenoyl-CoA + 0.0001 (9Z,12Z,15Z,18Z)-tetracosatetraenoyl-CoA + 0.0001 (9Z,12Z,15Z,18Z,21Z)-tetracosapentaenoyl-CoA + 0.0001 10,13,16,19-docosatetraenoyl-CoA + 0.0001 10,13,16-docosatrienoyl-CoA + 0.0001 12,15,18,21-tetracosatetraenoyl-CoA + 0.0001 13,16,19-docosatrienoyl-CoA + 0.0001 5-tetradecenoyl-CoA + 0.0229 7-hexadecenoyl-CoA + 0.0001 9-eicosenoyl-CoA + 0.0001 9-heptadecenoyl-CoA + 0.0521 arachidonoyl-CoA + 0.0217 cis-vaccenoyl-CoA + 0.0023 dihomo-gamma-linolenoyl-CoA + 0.0001 docosanoyl-CoA + 0.0001 eicosanoyl-CoA + 0.003 gamma-linolenoyl-CoA + 0.0001 heneicosanoyl-CoA + 0.0001 heptadecanoyl-CoA + 0.0001 hexacosanoyl-CoA + 0.0001 hexacosenoyl-CoA + 0.0001 lauroyl-CoA + 0.0119 linolenoyl-CoA + 0.281 linoleoyl-CoA + 0.0024 myristoyl-CoA + 0.0001 nonadecanoyl-CoA + 0.4226 oleoyl-CoA + 0.0001 palmitoleoyl-CoA + 0.12 palmitoyl-CoA + 0.0001 pentadecanoyl-CoA + 0.0384 stearoyl-CoA + 0.0001 tetracosanoyl-CoA + 0.0001 tricosanoyl-CoA + 0.0001 tridecanoyl-CoA → acyl-CoA-LD-TG2 pool (liver tissue) in the cytosol. acyl-CoA-LD-TG2 pool (liver tissue) formation, no gene assigned. PMID 16137923.
- 0.0001 (10Z)-heptadecenoyl-CoA + 0.0001 (11Z)-docosenoyl-CoA + 0.0001 (11Z)-eicosenoyl-CoA + 0.0001 (11Z,14Z)-eicosadienoyl-CoA + 0.0001 (11Z,14Z,17Z)-eicosatrienoyl-CoA + 0.0001 (13Z)-docosenoyl-CoA + 0.0001 (13Z)-eicosenoyl-CoA + 0.0001 (13Z)-octadecenoyl-CoA + 0.0001 (13Z,16Z)-docosadienoyl-CoA + 0.0001 (15Z)-tetracosenoyl-CoA + 0.0011 (4Z,7Z,10Z,13Z,16Z)-docosapentaenoyl-CoA + 0.0221 (4Z,7Z,10Z,13Z,16Z,19Z)-docosahexaenoyl-CoA + 0.0001 (5Z,8Z,11Z)-eicosatrienoyl-CoA + 0.0035 (5Z,8Z,11Z,14Z,17Z)-eicosapentaenoyl-CoA + 0.0001 (6Z,9Z)-octadecadienoyl-CoA + 0.0026 (6Z,9Z,12Z,15Z)-octadecatetraenoyl-CoA + 0.0001 (6Z,9Z,12Z,15Z,18Z)-tetracosapentaenoyl-CoA + 0.0001 (6Z,9Z,12Z,15Z,18Z,21Z)-tetracosahexaenoyl-CoA + 0.0001 (7Z)-octadecenoyl-CoA + 0.0001 (7Z)-tetradecenoyl-CoA + 0.0022 (7Z,10Z,13Z,16Z)-docosatetraenoyl-CoA + 0.0038 (7Z,10Z,13Z,16Z,19Z)-docosapentaenoyl-CoA + 0.0001 (8Z,11Z)-eicosadienoyl-CoA + 0.0001 (8Z,11Z,14Z,17Z)-eicosatetraenoyl-CoA + 0.0001 (9E)-octadecenoyl-CoA + 0.0001 (9E)-tetradecenoyl-CoA + 0.0001 (9Z,12Z,15Z,18Z)-tetracosatetraenoyl-CoA + 0.0001 (9Z,12Z,15Z,18Z,21Z)-tetracosapentaenoyl-CoA + 0.0001 10,13,16,19-docosatetraenoyl-CoA + 0.0001 10,13,16-docosatrienoyl-CoA + 0.0001 12,15,18,21-tetracosatetraenoyl-CoA + 0.0001 13,16,19-docosatrienoyl-CoA + 0.0001 5-tetradecenoyl-CoA + 0.014 7-hexadecenoyl-CoA + 0.0001 9-eicosenoyl-CoA + 0.0001 9-heptadecenoyl-CoA + 0.0264 arachidonoyl-CoA + 0.0194 cis-vaccenoyl-CoA + 0.0141 dihomo-gamma-linolenoyl-CoA + 0.0001 docosanoyl-CoA + 0.0001 eicosanoyl-CoA + 0.0081 gamma-linolenoyl-CoA + 0.0001 heneicosanoyl-CoA + 0.0001 heptadecanoyl-CoA + 0.0001 hexacosanoyl-CoA + 0.0001 hexacosenoyl-CoA + 0.0001 lauroyl-CoA + 0.0023 linolenoyl-CoA + 0.278 linoleoyl-CoA + 0.003 myristoyl-CoA + 0.0001 nonadecanoyl-CoA + 0.4519 oleoyl-CoA + 0.0001 palmitoleoyl-CoA + 0.0849 palmitoyl-CoA + 0.0001 pentadecanoyl-CoA + 0.0584 stearoyl-CoA + 0.0001 tetracosanoyl-CoA + 0.0001 tricosanoyl-CoA + 0.0001 tridecanoyl-CoA → acyl-CoA-LD-TG3 pool (liver tissue) in the cytosol. acyl-CoA-LD-TG3 pool (liver tissue) formation, no gene assigned. PMID 16137924.
- 0.0005 (10Z)-heptadecenoyl-CoA + 0.0005 (11Z)-docosenoyl-CoA + 0.0005 (11Z)-eicosenoyl-CoA + 0.0005 (11Z,14Z)-eicosadienoyl-CoA + 0.0005 (11Z,14Z,17Z)-eicosatrienoyl-CoA + 0.0005 (13Z)-docosenoyl-CoA + 0.0005 (13Z)-eicosenoyl-CoA + 0.0005 (13Z)-octadecenoyl-CoA + 0.0005 (13Z,16Z)-docosadienoyl-CoA + 0.0005 (15Z)-tetracosenoyl-CoA + 0.0039 (4Z,7Z,10Z,13Z,16Z)-docosapentaenoyl-CoA + 0.0252 (4Z,7Z,10Z,13Z,16Z,19Z)-docosahexaenoyl-CoA + 0.0005 (5Z,8Z,11Z)-eicosatrienoyl-CoA + 0.0109 (5Z,8Z,11Z,14Z,17Z)-eicosapentaenoyl-CoA + 0.0005 (6Z,9Z)-octadecadienoyl-CoA + 0.0026 (6Z,9Z,12Z,15Z)-octadecatetraenoyl-CoA + 0.0005 (6Z,9Z,12Z,15Z,18Z)-tetracosapentaenoyl-CoA + 0.0005 (6Z,9Z,12Z,15Z,18Z,21Z)-tetracosahexaenoyl-CoA + 0.0005 (7Z)-octadecenoyl-CoA + 0.0005 (7Z)-tetradecenoyl-CoA + 0.0011 (7Z,10Z,13Z,16Z)-docosatetraenoyl-CoA + 0.0056 (7Z,10Z,13Z,16Z,19Z)-docosapentaenoyl-CoA + 0.0005 (8Z,11Z)-eicosadienoyl-CoA + 0.0178 (8Z,11Z,14Z,17Z)-eicosatetraenoyl-CoA + 0.0005 (9E)-octadecenoyl-CoA + 0.0005 (9E)-tetradecenoyl-CoA + 0.0005 (9Z,12Z,15Z,18Z)-tetracosatetraenoyl-CoA + 0.0005 (9Z,12Z,15Z,18Z,21Z)-tetracosapentaenoyl-CoA + 0.0005 10,13,16,19-docosatetraenoyl-CoA + 0.0005 10,13,16-docosatrienoyl-CoA + 0.0005 12,15,18,21-tetracosatetraenoyl-CoA + 0.0005 13,16,19-docosatrienoyl-CoA + 0.0005 5-tetradecenoyl-CoA + 0.0105 7-hexadecenoyl-CoA + 0.0005 9-eicosenoyl-CoA + 0.0005 9-heptadecenoyl-CoA + 0.0709 arachidonoyl-CoA + 0.0271 cis-vaccenoyl-CoA + 0.0228 dihomo-gamma-linolenoyl-CoA + 0.0005 docosanoyl-CoA + 0.0005 eicosanoyl-CoA + 0.0036 gamma-linolenoyl-CoA + 0.0005 heneicosanoyl-CoA + 0.0005 heptadecanoyl-CoA + 0.0005 hexacosanoyl-CoA + 0.0005 hexacosenoyl-CoA + 0.0005 lauroyl-CoA + 0.0047 linolenoyl-CoA + 0.2479 linoleoyl-CoA + 0.0054 myristoyl-CoA + 0.0005 nonadecanoyl-CoA + 0.1143 oleoyl-CoA + 0.0005 palmitoleoyl-CoA + 0.2781 palmitoyl-CoA + 0.0005 pentadecanoyl-CoA + 0.1271 stearoyl-CoA + 0.0005 tetracosanoyl-CoA + 0.0005 tricosanoyl-CoA + 0.0005 tridecanoyl-CoA → acyl-CoA-LD-PC pool (liver tissue) in the cytosol. acyl-CoA-LD-PC pool (liver tissue) formation, no gene assigned. PMID 16137925.
- 0.0005 (10Z)-heptadecenoyl-CoA + 0.0005 (11Z)-docosenoyl-CoA + 0.0005 (11Z)-eicosenoyl-CoA + 0.0005 (11Z,14Z)-eicosadienoyl-CoA + 0.0005 (11Z,14Z,17Z)-eicosatrienoyl-CoA + 0.0005 (13Z)-docosenoyl-CoA + 0.0005 (13Z)-eicosenoyl-CoA + 0.0005 (13Z)-octadecenoyl-CoA + 0.0005 (13Z,16Z)-docosadienoyl-CoA + 0.0005 (15Z)-tetracosenoyl-CoA + 0.0052 (4Z,7Z,10Z,13Z,16Z)-docosapentaenoyl-CoA + 0.0459 (4Z,7Z,10Z,13Z,16Z,19Z)-docosahexaenoyl-CoA + 0.0005 (5Z,8Z,11Z)-eicosatrienoyl-CoA + 0.0221 (5Z,8Z,11Z,14Z,17Z)-eicosapentaenoyl-CoA + 0.0005 (6Z,9Z)-octadecadienoyl-CoA + 0.0025 (6Z,9Z,12Z,15Z)-octadecatetraenoyl-CoA + 0.0005 (6Z,9Z,12Z,15Z,18Z)-tetracosapentaenoyl-CoA + 0.0005 (6Z,9Z,12Z,15Z,18Z,21Z)-tetracosahexaenoyl-CoA + 0.0005 (7Z)-octadecenoyl-CoA + 0.0005 (7Z)-tetradecenoyl-CoA + 0.0007 (7Z,10Z,13Z,16Z)-docosatetraenoyl-CoA + 0.0067 (7Z,10Z,13Z,16Z,19Z)-docosapentaenoyl-CoA + 0.0005 (8Z,11Z)-eicosadienoyl-CoA + 0.0163 (8Z,11Z,14Z,17Z)-eicosatetraenoyl-CoA + 0.0005 (9E)-octadecenoyl-CoA + 0.0005 (9E)-tetradecenoyl-CoA + 0.0005 (9Z,12Z,15Z,18Z)-tetracosatetraenoyl-CoA + 0.0005 (9Z,12Z,15Z,18Z,21Z)-tetracosapentaenoyl-CoA + 0.0005 10,13,16,19-docosatetraenoyl-CoA + 0.0005 10,13,16-docosatrienoyl-CoA + 0.0005 12,15,18,21-tetracosatetraenoyl-CoA + 0.0005 13,16,19-docosatrienoyl-CoA + 0.0005 5-tetradecenoyl-CoA + 0.0327 7-hexadecenoyl-CoA + 0.0005 9-eicosenoyl-CoA + 0.0005 9-heptadecenoyl-CoA + 0.2125 arachidonoyl-CoA + 0.0285 cis-vaccenoyl-CoA + 0.0411 dihomo-gamma-linolenoyl-CoA + 0.0005 docosanoyl-CoA + 0.0005 eicosanoyl-CoA + 0.0011 gamma-linolenoyl-CoA + 0.0005 heneicosanoyl-CoA + 0.0005 heptadecanoyl-CoA + 0.0005 hexacosanoyl-CoA + 0.0005 hexacosenoyl-CoA + 0.0005 lauroyl-CoA + 0.0166 linolenoyl-CoA + 0.1312 linoleoyl-CoA + 0.0319 myristoyl-CoA + 0.0005 nonadecanoyl-CoA + 0.0619 oleoyl-CoA + 0.0005 palmitoleoyl-CoA + 0.1243 palmitoyl-CoA + 0.0005 pentadecanoyl-CoA + 0.1983 stearoyl-CoA + 0.0005 tetracosanoyl-CoA + 0.0005 tricosanoyl-CoA + 0.0005 tridecanoyl-CoA → acyl-CoA-LD-PE pool (liver tissue) in the cytosol. acyl-CoA-LD-PE pool (liver tissue) formation, no gene assigned. PMID 16137926.
- 0.0005 (10Z)-heptadecenoyl-CoA + 0.0005 (11Z)-docosenoyl-CoA + 0.0005 (11Z)-eicosenoyl-CoA + 0.0005 (11Z,14Z)-eicosadienoyl-CoA + 0.0005 (11Z,14Z,17Z)-eicosatrienoyl-CoA + 0.0005 (13Z)-docosenoyl-CoA + 0.0005 (13Z)-eicosenoyl-CoA + 0.0005 (13Z)-octadecenoyl-CoA + 0.0005 (13Z,16Z)-docosadienoyl-CoA + 0.0005 (15Z)-tetracosenoyl-CoA + 0.0055 (4Z,7Z,10Z,13Z,16Z)-docosapentaenoyl-CoA + 0.0931 (4Z,7Z,10Z,13Z,16Z,19Z)-docosahexaenoyl-CoA + 0.0005 (5Z,8Z,11Z)-eicosatrienoyl-CoA + 0.0286 (5Z,8Z,11Z,14Z,17Z)-eicosapentaenoyl-CoA + 0.0005 (6Z,9Z)-octadecadienoyl-CoA + 0.0025 (6Z,9Z,12Z,15Z)-octadecatetraenoyl-CoA + 0.0005 (6Z,9Z,12Z,15Z,18Z)-tetracosapentaenoyl-CoA + 0.0005 (6Z,9Z,12Z,15Z,18Z,21Z)-tetracosahexaenoyl-CoA + 0.0005 (7Z)-octadecenoyl-CoA + 0.0005 (7Z)-tetradecenoyl-CoA + 0.0043 (7Z,10Z,13Z,16Z)-docosatetraenoyl-CoA + 0.0329 (7Z,10Z,13Z,16Z,19Z)-docosapentaenoyl-CoA + 0.0005 (8Z,11Z)-eicosadienoyl-CoA + 0.0174 (8Z,11Z,14Z,17Z)-eicosatetraenoyl-CoA + 0.0005 (9E)-octadecenoyl-CoA + 0.0005 (9E)-tetradecenoyl-CoA + 0.0005 (9Z,12Z,15Z,18Z)-tetracosatetraenoyl-CoA + 0.0005 (9Z,12Z,15Z,18Z,21Z)-tetracosapentaenoyl-CoA + 0.0005 10,13,16,19-docosatetraenoyl-CoA + 0.0005 10,13,16-docosatrienoyl-CoA + 0.0005 12,15,18,21-tetracosatetraenoyl-CoA + 0.0005 13,16,19-docosatrienoyl-CoA + 0.0005 5-tetradecenoyl-CoA + 0.0058 7-hexadecenoyl-CoA + 0.0005 9-eicosenoyl-CoA + 0.0005 9-heptadecenoyl-CoA + 0.2005 arachidonoyl-CoA + 0.0131 cis-vaccenoyl-CoA + 0.0089 dihomo-gamma-linolenoyl-CoA + 0.0005 docosanoyl-CoA + 0.0005 eicosanoyl-CoA + 0.0011 gamma-linolenoyl-CoA + 0.0005 heneicosanoyl-CoA + 0.0005 heptadecanoyl-CoA + 0.0005 hexacosanoyl-CoA + 0.0005 hexacosenoyl-CoA + 0.0005 lauroyl-CoA + 0.0035 linolenoyl-CoA + 0.0177 linoleoyl-CoA + 0.0055 myristoyl-CoA + 0.0005 nonadecanoyl-CoA + 0.0323 oleoyl-CoA + 0.0005 palmitoleoyl-CoA + 0.0337 palmitoyl-CoA + 0.0005 pentadecanoyl-CoA + 0.4731 stearoyl-CoA + 0.0005 tetracosanoyl-CoA + 0.0005 tricosanoyl-CoA + 0.0005 tridecanoyl-CoA → acyl-CoA-LD-PS pool (liver tissue) in the cytosol. acyl-CoA-LD-PS pool (liver tissue) formation, no gene assigned. PMID 16137927.
- 0.0005 (10Z)-heptadecenoyl-CoA + 0.0005 (11Z)-docosenoyl-CoA + 0.0005 (11Z)-eicosenoyl-CoA + 0.0005 (11Z,14Z)-eicosadienoyl-CoA + 0.0005 (11Z,14Z,17Z)-eicosatrienoyl-CoA + 0.0005 (13Z)-docosenoyl-CoA + 0.0005 (13Z)-eicosenoyl-CoA + 0.0005 (13Z)-octadecenoyl-CoA + 0.0005 (13Z,16Z)-docosadienoyl-CoA + 0.0005 (15Z)-tetracosenoyl-CoA + 0.0124 (4Z,7Z,10Z,13Z,16Z)-docosapentaenoyl-CoA + 0.0269 (4Z,7Z,10Z,13Z,16Z,19Z)-docosahexaenoyl-CoA + 0.0005 (5Z,8Z,11Z)-eicosatrienoyl-CoA + 0.0043 (5Z,8Z,11Z,14Z,17Z)-eicosapentaenoyl-CoA + 0.0005 (6Z,9Z)-octadecadienoyl-CoA + 0.0027 (6Z,9Z,12Z,15Z)-octadecatetraenoyl-CoA + 0.0005 (6Z,9Z,12Z,15Z,18Z)-tetracosapentaenoyl-CoA + 0.0005 (6Z,9Z,12Z,15Z,18Z,21Z)-tetracosahexaenoyl-CoA + 0.0005 (7Z)-octadecenoyl-CoA + 0.0005 (7Z)-tetradecenoyl-CoA + 0.0031 (7Z,10Z,13Z,16Z)-docosatetraenoyl-CoA + 0.0101 (7Z,10Z,13Z,16Z,19Z)-docosapentaenoyl-CoA + 0.0005 (8Z,11Z)-eicosadienoyl-CoA + 0.0179 (8Z,11Z,14Z,17Z)-eicosatetraenoyl-CoA + 0.0005 (9E)-octadecenoyl-CoA + 0.0005 (9E)-tetradecenoyl-CoA + 0.0005 (9Z,12Z,15Z,18Z)-tetracosatetraenoyl-CoA + 0.0005 (9Z,12Z,15Z,18Z,21Z)-tetracosapentaenoyl-CoA + 0.0005 10,13,16,19-docosatetraenoyl-CoA + 0.0005 10,13,16-docosatrienoyl-CoA + 0.0005 12,15,18,21-tetracosatetraenoyl-CoA + 0.0005 13,16,19-docosatrienoyl-CoA + 0.0005 5-tetradecenoyl-CoA + 0.0053 7-hexadecenoyl-CoA + 0.0005 9-eicosenoyl-CoA + 0.0005 9-heptadecenoyl-CoA + 0.2118 arachidonoyl-CoA + 0.0266 cis-vaccenoyl-CoA + 0.0228 dihomo-gamma-linolenoyl-CoA + 0.0005 docosanoyl-CoA + 0.0005 eicosanoyl-CoA + 0.0012 gamma-linolenoyl-CoA + 0.0005 heneicosanoyl-CoA + 0.0005 heptadecanoyl-CoA + 0.0005 hexacosanoyl-CoA + 0.0005 hexacosenoyl-CoA + 0.0005 lauroyl-CoA + 0.0019 linolenoyl-CoA + 0.0678 linoleoyl-CoA + 0.0056 myristoyl-CoA + 0.0005 nonadecanoyl-CoA + 0.136 oleoyl-CoA + 0.0005 palmitoleoyl-CoA + 0.0678 palmitoyl-CoA + 0.0005 pentadecanoyl-CoA + 0.3553 stearoyl-CoA + 0.0005 tetracosanoyl-CoA + 0.0005 tricosanoyl-CoA + 0.0005 tridecanoyl-CoA → acyl-CoA-LD-PI pool (liver tissue) in the cytosol. acyl-CoA-LD-PI pool (liver tissue) formation, no gene assigned. PMID 16137928.
- 0.002 (10Z)-heptadecenoyl-CoA + 0.002 (11Z)-docosenoyl-CoA + 0.002 (11Z)-eicosenoyl-CoA + 0.002 (11Z,14Z)-eicosadienoyl-CoA + 0.002 (11Z,14Z,17Z)-eicosatrienoyl-CoA + 0.002 (13Z)-docosenoyl-CoA + 0.002 (13Z)-eicosenoyl-CoA + 0.002 (13Z)-octadecenoyl-CoA + 0.002 (13Z,16Z)-docosadienoyl-CoA + 0.002 (15Z)-tetracosenoyl-CoA + 0.002 (4Z,7Z,10Z,13Z,16Z)-docosapentaenoyl-CoA + 0.003 (4Z,7Z,10Z,13Z,16Z,19Z)-docosahexaenoyl-CoA + 0.002 (5Z,8Z,11Z)-eicosatrienoyl-CoA + 0.0068 (5Z,8Z,11Z,14Z,17Z)-eicosapentaenoyl-CoA + 0.002 (6Z,9Z)-octadecadienoyl-CoA + 0.002 (6Z,9Z,12Z,15Z)-octadecatetraenoyl-CoA + 0.002 (6Z,9Z,12Z,15Z,18Z)-tetracosapentaenoyl-CoA + 0.002 (6Z,9Z,12Z,15Z,18Z,21Z)-tetracosahexaenoyl-CoA + 0.002 (7Z)-octadecenoyl-CoA + 0.002 (7Z)-tetradecenoyl-CoA + 0.002 (7Z,10Z,13Z,16Z)-docosatetraenoyl-CoA + 0.002 (7Z,10Z,13Z,16Z,19Z)-docosapentaenoyl-CoA + 0.002 (8Z,11Z)-eicosadienoyl-CoA + 0.002 (8Z,11Z,14Z,17Z)-eicosatetraenoyl-CoA + 0.002 (9E)-octadecenoyl-CoA + 0.002 (9E)-tetradecenoyl-CoA + 0.002 (9Z,12Z,15Z,18Z)-tetracosatetraenoyl-CoA + 0.002 (9Z,12Z,15Z,18Z,21Z)-tetracosapentaenoyl-CoA + 0.002 10,13,16,19-docosatetraenoyl-CoA + 0.002 10,13,16-docosatrienoyl-CoA + 0.002 12,15,18,21-tetracosatetraenoyl-CoA + 0.002 13,16,19-docosatrienoyl-CoA + 0.002 5-tetradecenoyl-CoA + 0.0358 7-hexadecenoyl-CoA + 0.002 9-eicosenoyl-CoA + 0.002 9-heptadecenoyl-CoA + 0.0136 arachidonoyl-CoA + 0.0453 cis-vaccenoyl-CoA + 0.002 dihomo-gamma-linolenoyl-CoA + 0.002 docosanoyl-CoA + 0.002 eicosanoyl-CoA + 0.002 gamma-linolenoyl-CoA + 0.002 heneicosanoyl-CoA + 0.002 heptadecanoyl-CoA + 0.002 hexacosanoyl-CoA + 0.002 hexacosenoyl-CoA + 0.002 lauroyl-CoA + 0.0075 linolenoyl-CoA + 0.025 linoleoyl-CoA + 0.011 myristoyl-CoA + 0.002 nonadecanoyl-CoA + 0.061 oleoyl-CoA + 0.002 palmitoleoyl-CoA + 0.557 palmitoyl-CoA + 0.002 pentadecanoyl-CoA + 0.138 stearoyl-CoA + 0.002 tetracosanoyl-CoA + 0.002 tricosanoyl-CoA + 0.002 tridecanoyl-CoA → acyl-CoA-LD-SM pool (liver tissue) in the cytosol. acyl-CoA-LD-SM pool (liver tissue) formation, no gene assigned. PMID 16137929.
- 0.0001 (10Z)-heptadecenoyl-CoA + 0.0001 (11Z)-docosenoyl-CoA + 0.0001 (11Z)-eicosenoyl-CoA + 0.0001 (11Z,14Z)-eicosadienoyl-CoA + 0.0001 (11Z,14Z,17Z)-eicosatrienoyl-CoA + 0.0001 (13Z)-docosenoyl-CoA + 0.0001 (13Z)-eicosenoyl-CoA + 0.0001 (13Z)-octadecenoyl-CoA + 0.0001 (13Z,16Z)-docosadienoyl-CoA + 0.0001 (15Z)-tetracosenoyl-CoA + 0.0016 (4Z,7Z,10Z,13Z,16Z)-docosapentaenoyl-CoA + 0.0081 (4Z,7Z,10Z,13Z,16Z,19Z)-docosahexaenoyl-CoA + 0.0001 (5Z,8Z,11Z)-eicosatrienoyl-CoA + 0.0003 (5Z,8Z,11Z,14Z,17Z)-eicosapentaenoyl-CoA + 0.0001 (6Z,9Z)-octadecadienoyl-CoA + 0.0025 (6Z,9Z,12Z,15Z)-octadecatetraenoyl-CoA + 0.0001 (6Z,9Z,12Z,15Z,18Z)-tetracosapentaenoyl-CoA + 0.0001 (6Z,9Z,12Z,15Z,18Z,21Z)-tetracosahexaenoyl-CoA + 0.0001 (7Z)-octadecenoyl-CoA + 0.0001 (7Z)-tetradecenoyl-CoA + 0.0032 (7Z,10Z,13Z,16Z)-docosatetraenoyl-CoA + 0.0018 (7Z,10Z,13Z,16Z,19Z)-docosapentaenoyl-CoA + 0.0001 (8Z,11Z)-eicosadienoyl-CoA + 0.0001 (8Z,11Z,14Z,17Z)-eicosatetraenoyl-CoA + 0.0001 (9E)-octadecenoyl-CoA + 0.0001 (9E)-tetradecenoyl-CoA + 0.0001 (9Z,12Z,15Z,18Z)-tetracosatetraenoyl-CoA + 0.0001 (9Z,12Z,15Z,18Z,21Z)-tetracosapentaenoyl-CoA + 0.0001 10,13,16,19-docosatetraenoyl-CoA + 0.0001 10,13,16-docosatrienoyl-CoA + 0.0001 12,15,18,21-tetracosatetraenoyl-CoA + 0.0001 13,16,19-docosatrienoyl-CoA + 0.0001 5-tetradecenoyl-CoA + 0.0229 7-hexadecenoyl-CoA + 0.0001 9-eicosenoyl-CoA + 0.0001 9-heptadecenoyl-CoA + 0.0521 arachidonoyl-CoA + 0.0217 cis-vaccenoyl-CoA + 0.0023 dihomo-gamma-linolenoyl-CoA + 0.0001 docosanoyl-CoA + 0.0001 eicosanoyl-CoA + 0.003 gamma-linolenoyl-CoA + 0.0001 heneicosanoyl-CoA + 0.0001 heptadecanoyl-CoA + 0.0001 hexacosanoyl-CoA + 0.0001 hexacosenoyl-CoA + 0.0001 lauroyl-CoA + 0.0119 linolenoyl-CoA + 0.281 linoleoyl-CoA + 0.0024 myristoyl-CoA + 0.0001 nonadecanoyl-CoA + 0.4226 oleoyl-CoA + 0.0001 palmitoleoyl-CoA + 0.12 palmitoyl-CoA + 0.0001 pentadecanoyl-CoA + 0.0384 stearoyl-CoA + 0.0001 tetracosanoyl-CoA + 0.0001 tricosanoyl-CoA + 0.0001 tridecanoyl-CoA → acyl-CoA-bile-PC pool in the cytosol. acyl-CoA-bile-PC pool formation, no gene assigned. PMID 3111757.
- cholesterol-ester pool ⇌ 0.0004 cholesterol-ester-10,13,16,19-docosa + 0.0004 cholesterol-ester-10,13,16-docosa + 0.0004 cholesterol-ester-10-hepta + 0.0004 cholesterol-ester-11,14,17-eico + 0.0004 cholesterol-ester-11,14-eicosa + 0.0004 cholesterol-ester-11-docose + 0.0004 cholesterol-ester-11-eico + 0.0004 cholesterol-ester-12,15,18,21-tetracosa + 0.0004 cholesterol-ester-13,16,19-doco + 0.0004 cholesterol-ester-13,16-docosa + 0.0004 cholesterol-ester-13-docose + 0.0004 cholesterol-ester-13-eicose + 0.0004 cholesterol-ester-13-octade + 0.0004 cholesterol-ester-15-tetra + 0.0278 cholesterol-ester-4,7,10,13,16,19-doco + 0.0038 cholesterol-ester-4,7,10,13,16-docosa + 0.0116 cholesteryl (5Z,8Z,11Z,14Z,17Z)-eicosapentaenoate + 0.0004 cholesterol-ester-5,8,11-eico + 0.0004 cholesterol-ester-5-tetra + 0.0004 cholesterol-ester-6,9,12,15,18,21-tetra + 0.0004 cholesterol-ester-6,9,12,15,18-tetraco + 0.0025 cholesterol-ester-6,9,12,15-octa + 0.0004 cholesterol-ester-6,9-octa + 0.0059 cholesterol-ester-7,10,13,16,19-docosa + 0.0014 cholesterol-ester-7,10,13,16-docosa + 0.0004 cholesterol-ester-7-hexa + 0.0004 cholesterol-ester-7-octade + 0.0004 cholesterol-ester-7-tetrade + 0.0115 cholesterol-ester-8,11,14,17-eico + 0.0004 cholesterol-ester-8,11-eico + 0.0004 cholesterol-ester-9,12,15,18,21-tetra + 0.0004 cholesterol-ester-9,12,15,18-tetraco + 0.0004 cholesterol-ester-9-eicose + 0.0004 cholesterol-ester-9-heptade + 0.0004 cholesterol-ester-9-octa + 0.0004 cholesterol-ester-9-tetrade + 0.1083 cholesterol-ester-arach + 0.025 cholesterol-ester-cis-vac + 0.0215 cholesterol-ester-dihomo-gamma + 0.0004 cholesterol-ester-docosa + 0.0004 cholesterol-ester-eico + 0.0029 cholesterol-ester-gamma-lin + 0.0004 cholesterol-ester-heneico + 0.0004 cholesterol-ester-hepta + 0.0004 cholesterol-ester-hexacosa + 0.0004 cholesterol-ester-hexecose + 0.0004 cholesterol-ester-laur + 0.1915 cholesterol-ester-lin + 0.0084 cholesterol-ester-linolen + 0.0133 cholesterol-ester-myrist + 0.0004 cholesterol-ester-nanode + 0.1545 cholesterol-ester-ol + 0.222 cholesterol-ester-palm + 0.0219 cholesterol-ester-palmn + 0.0004 cholesterol-ester-penta + 0.1498 cholesterol-ester-stea + 0.0004 cholesterol-ester-tetraco + 0.0004 cholesterol-ester-trico + 0.0004 cholesterol-ester-tridec in the endoplasmic reticulum. cholesterol-ester pool formation and breakdown, no gene assigned.